Glycolysis / Gluconeogenesis in Lactiplantibacillus plantarum
Subsystem of Lactobacillus plantarum strain Nizo2877 (Tjmoutinho/Lactobacillus), a genome-scale metabolic model of Lactiplantibacillus plantarum. It holds 22 reactions and 42 genes.
The model file names no subsystems; reactions are grouped by the subsystem or pathway that their identifiers have in BiGG, VMH, KEGG or MetaCyc, so a group may be only a fragment of its pathway.

reaction | equation | compartment | EC | gene rule | PMID
rxn00247_c: ATP:oxaloacetate carboxy-lyase (transphosphorylating;phosphoenolpyruvate-forming) | ATP + Oxaloacetate → ADP + CO2 + Phosphoenolpyruvate | cytosol | 4.1.1.49 | 1590_._155_._peg_._74 | -
rxn00519_c: ITP:oxaloacetate carboxy-lyase (adding ITP; phosphoenolpyruvate-forming) | Oxaloacetate + ITP ⇌ CO2 + Phosphoenolpyruvate + IDP | cytosol | 4.1.1.32 | 1590_._155_._peg_._2631 | -
rxn00148_c: ATP:pyruvate 2-O-phosphotransferase | ATP + Pyruvate ⇌ ADP + Phosphoenolpyruvate + H+ | cytosol | 2.7.1.40 | 1590_._155_._peg_._2883 | -
rxn00459_c: 2-phospho-D-glycerate hydro-lyase (phosphoenolpyruvate-forming) | 2-Phospho-D-glycerate ⇌ H2O + Phosphoenolpyruvate | cytosol | 4.2.1.11 | 1590_._155_._peg_._1384 or 1590_._155_._peg_._2489 or 1590_._155_._peg_._2905 | -
rxn03482_c: Salicin 6-phosphate glucohydrolase | H2O + Salicin-6P → beta-D-Glucose 6-phosphate + Saligenin | cytosol | 3.2.1.86 | (1590_._155_._peg_._1040 or 1590_._155_._peg_._158 or 1590_._155_._peg_._171 or 1590_._155_._peg_._172 or 1590_._155_._peg_._1945 or 1590_._155_._peg_._1946 or 1590_._155_._peg_._2456 or 1590_._155_._peg_._688 or 1590_._155_._peg_._933) or (1590_._155_._peg_._1040 or 1590_._155_._peg_._158 or 1590_._155_._peg_._171 or 1590_._155_._peg_._172 or 1590_._155_._peg_._1945 or 1590_._155_._peg_._1946 or 1590_._155_._peg_._2456 or 1590_._155_._peg_._688 or 1590_._155_._peg_._933) | -
rxn02380_c: beta-D-Glucose 6-phosphate ketol-isomerase | beta-D-Glucose 6-phosphate ⇌ D-fructose-6-phosphate | cytosol | 5.3.1.9 | 1590_._155_._peg_._2165 | -
rxn01169_c: ATP:beta-D-glucose 6-phosphotransferase | ATP + beta-D-Glucose ⇌ ADP + H+ + beta-D-Glucose 6-phosphate | cytosol | 2.7.1.1, 2.7.1.2 | 1590_._155_._peg_._2592 | -
rxn01977_c: alpha-D-Glucose 6-phosphate ketol-isomerase | D-glucose-6-phosphate ⇌ beta-D-Glucose 6-phosphate | cytosol | 5.1.3.15, 5.3.1.9 | 1590_._155_._peg_._2165 | -
rxn00781_c: D-Glyceraldehyde-3-phosphate:NAD+ oxidoreductase(phosphorylating) | NAD + Phosphate + Glyceraldehyde3-phosphate ⇌ NADH + H+ + 1,3-Bisphospho-D-glycerate | cytosol | 1.2.1.12, 1.2.1.59 | 1590_._155_._peg_._1381 | -
rxn01100_c: ATP:3-phospho-D-glycerate 1-phosphotransferase | ATP + 3-Phosphoglycerate ⇌ ADP + 1,3-Bisphospho-D-glycerate | cytosol | 2.7.2.3 | 1590_._155_._peg_._1382 | -
rxn00305_c: GTP:oxaloacetate carboxy-lyase (adding GTP;phosphoenolpyruvate-forming) | Oxaloacetate + GTP → CO2 + GDP + Phosphoenolpyruvate | cytosol | 4.1.1.32 | 1590_._155_._peg_._2631 | -
rxn00499_c: (S)-Lactate:NAD+ oxidoreductase | NAD + L-Lactate ⇌ NADH + Pyruvate + H+ | cytosol | 1.1.1.27 | (1590_._155_._peg_._1650 or 1590_._155_._peg_._1811 or 1590_._155_._peg_._2339 or 1590_._155_._peg_._616 or 1590_._155_._peg_._766) or (1590_._155_._peg_._1650 or 1590_._155_._peg_._1811 or 1590_._155_._peg_._2339 or 1590_._155_._peg_._616 or 1590_._155_._peg_._766) | -
rxn00011_c: pyruvate:thiamin diphosphate acetaldehydetransferase (decarboxylating) | Pyruvate + TPP + H+ → CO2 + 2-Hydroxyethyl-ThPP | cytosol | 1.2.4.1, 2.2.1.6, 4.1.1.1 | 1590_._155_._peg_._1574 or (1590_._155_._peg_._3106 and 1590_._155_._peg_._3107) | -
rxn02342_c: 2-(alpha-Hydroxyethyl)thiamine diphosphate:lipoamide | Lipoamide + 2-Hydroxyethyl-ThPP ⇌ TPP + S-Acetyldihydrolipoamide | cytosol | 1.2.4.1 | 1590_._155_._peg_._3106 and 1590_._155_._peg_._3107 | -
rxn01871_c: acetyl-CoA:enzyme N6-(dihydrolipoyl)lysine S-acetyltransferase | Acetyl-CoA + Dihydrolipoamide ⇌ CoA + S-Acetyldihydrolipoamide | cytosol | 2.3.1.12 | 1590_._155_._peg_._3105 | -
rxn00747_c: D-glyceraldehyde-3-phosphate aldose-ketose-isomerase | Glyceraldehyde3-phosphate ⇌ Glycerone-phosphate | cytosol | 5.3.1.1 | 1590_._155_._peg_._1383 | -
rxn03481_c: Arbutin 6-phosphate glucohydrolase | H2O + Arbutin-6P → Quinol + beta-D-Glucose 6-phosphate | cytosol | 3.2.1.86 | (1590_._155_._peg_._1040 or 1590_._155_._peg_._158 or 1590_._155_._peg_._171 or 1590_._155_._peg_._172 or 1590_._155_._peg_._1945 or 1590_._155_._peg_._1946 or 1590_._155_._peg_._2456 or 1590_._155_._peg_._688 or 1590_._155_._peg_._933) or (1590_._155_._peg_._1040 or 1590_._155_._peg_._158 or 1590_._155_._peg_._171 or 1590_._155_._peg_._172 or 1590_._155_._peg_._1945 or 1590_._155_._peg_._1946 or 1590_._155_._peg_._2456 or 1590_._155_._peg_._688 or 1590_._155_._peg_._933) | -
rxn01106_c: 2-Phospho-D-glycerate 2,3-phosphomutase | 2-Phospho-D-glycerate ⇌ 3-Phosphoglycerate | cytosol | 5.4.2.1, 5.4.2.11, 5.4.2.12 | 1590_._155_._peg_._1256 or 1590_._155_._peg_._901 | -
rxn00543_c: Ethanol:NAD+ oxidoreductase | NAD + Ethanol ⇌ NADH + H+ + Acetaldehyde | cytosol | 1.1.1.1, 1.1.1.71 | (1590_._155_._peg_._1003 or 1590_._155_._peg_._1163 or 1590_._155_._peg_._2675 or 1590_._155_._peg_._291 or 1590_._155_._peg_._592) or (1590_._155_._peg_._1003 or 1590_._155_._peg_._1163 or 1590_._155_._peg_._2675 or 1590_._155_._peg_._291 or 1590_._155_._peg_._592) | -
rxn00506_c: Acetaldehyde:NAD+ oxidoreductase | H2O + NAD + Acetaldehyde → NADH + Acetate + 2 H+ | cytosol | 1.2.1.3, 1.2.1.5 | 1590_._155_._peg_._353 | -
rxn00704_c: alpha-D-Glucose 1-phosphate 1,6-phosphomutase | Glucose-1-phosphate ⇌ D-glucose-6-phosphate | cytosol | 5.4.2.2, 5.4.2.5 | 1590_._155_._peg_._1360 or (1590_._155_._peg_._340 or 1590_._155_._peg_._367) | -
rxn01171_c: D-glucose 1-epimerase | D-Glucose ⇌ beta-D-Glucose | cytosol | 5.1.3.3 | 1590_._155_._peg_._134 or 1590_._155_._peg_._1416 | -

Genes: 1590_._155_._peg_._74, 1590_._155_._peg_._3106, 1590_._155_._peg_._3107, 1590_._155_._peg_._2631, 1590_._155_._peg_._2883, 1590_._155_._peg_._1040, 1590_._155_._peg_._158, 1590_._155_._peg_._171, 1590_._155_._peg_._172, 1590_._155_._peg_._1945, 1590_._155_._peg_._1946, 1590_._155_._peg_._2456, 1590_._155_._peg_._688, 1590_._155_._peg_._933, 1590_._155_._peg_._1381, 1590_._155_._peg_._353, 1590_._155_._peg_._2165, 1590_._155_._peg_._1650, 1590_._155_._peg_._1811, 1590_._155_._peg_._2339, 1590_._155_._peg_._616, 1590_._155_._peg_._766, 1590_._155_._peg_._1383, 1590_._155_._peg_._3105, 1590_._155_._peg_._2592, 1590_._155_._peg_._1382, 1590_._155_._peg_._1256, 1590_._155_._peg_._901, 1590_._155_._peg_._1003, 1590_._155_._peg_._1163, 1590_._155_._peg_._2675, 1590_._155_._peg_._291, 1590_._155_._peg_._592, 1590_._155_._peg_._1574, 1590_._155_._peg_._1384, 1590_._155_._peg_._2489, 1590_._155_._peg_._2905, 1590_._155_._peg_._1360, 1590_._155_._peg_._340, 1590_._155_._peg_._367, 1590_._155_._peg_._134, 1590_._155_._peg_._1416